One subsystem of SRR9205640.asm1 (Gibbons-Lab/2021_microbiome_course_data), a genome-scale metabolic model of an organism or community that the file does not name: 3 reactions and 4 genes.
The model file names no subsystems; reactions are grouped by the subsystem or pathway that their identifiers have in BiGG, VMH, KEGG or MetaCyc, so a group may be only a fragment of its pathway.

reaction | equation | compartment | EC | gene rule | PMID
Dihydrofolate reductase (NAD+) | 7,8-Dihydrofolate + H+ + Nicotinamide adenine dinucleotide - reduced => Nicotinamide adenine dinucleotide + 5,6,7,8-Tetrahydrofolate | cytosol | 1.5.1.3 | k141_41_178 | -
Glycine cleavage complex | S Aminomethyldihydrolipoylprotein CH6NS2X + 5,6,7,8-Tetrahydrofolate => Dihydrolipolprotein H2S2X + 5,10-Methylenetetrahydrofolate + Ammonium | cytosol | 2.1.2.10 | k141_8_151 or (k141_2_29 and k141_8_151) | -
FGFT_1 | N1-(5-Phospho-D-ribosyl)glycinamide + H2O + 5,10-Methenyltetrahydrofolate => N2-Formyl-N1-(5-phospho-D-ribosyl)glycinamide + 2 H+ + 5,6,7,8-Tetrahydrofolate | cytosol | - | k141_33_57 | -

Genes: k141_41_178, k141_33_57, k141_8_151, k141_2_29

Subsystem: One carbon pool by folate